# Phosphatidylethanolamine Biosynthesis PE(14:0/14:1(9Z)) (SMP0087454, PW088473)

Organism: Rattus norvegicus
Category: Metabolite Pathway / Metabolic
Propagated by homology from SMP0015057

## Summary
Phosphatidylethanolamines (PE) are a class of phospholipids that incorporate a phosphoric acid headgroup into a diacylglycerol backbone. They are the second most abundant phospholipid in eukaryotic cell membranes, and contrary to phosphatidylcholine, it is concentrated with phosphatidylserine in the cell membrane's inner leaflet. In the visualization, all enzymes that are dark green in colour are membrane-localized. The first pathway synthesizes phosphatidylethanolamine from ethanolamine via the Kennedy pathway. First, the cytosol-localized enzyme choline/ethanolamine kinase catalyzes the conversion of choline into phosphocholine. Second, choline-phosphate cytidylyltransferase, localized to the endoplasmic reticulum membrane, catalyzes the conversion of phosphocholine to CDP-choline. Last, choline/ethanolaminephosphotransferase catalyzes phosphatidylcholine biosynthesis from CDP-choline. It requires either magnesium or manganese ions as cofactors. Phosphatidylethanolamine is also synthesized from phosphatidylserine at the mitochondrial inner membrane by phosphatidylserine decarboxylase. Phosphatidylserine, itself, is synthesized using a base-exchange reaction with phosphatidylcholine. This reaction is catalyzed by phosphatidylserine synthase which is located in the endoplasmic reticulum membrane.

## Steps
1. PC(14:0/14:1(9Z)) + L-Serine => Choline + PS(14:0/14:1(9Z)); catalyst: Phosphatidylserine synthase 1 (Ptdss1); EC 2.7.8.-
2. Transport: PS(14:0/14:1(9Z)) [Endoplasmic Reticulum Membrane] => PS(14:0/14:1(9Z)) [Mitochondrial Inner Membrane]
3. PS(14:0/14:1(9Z)) => PE(14:0/14:1(9Z)) + Carbon dioxide; catalyst: Phosphatidylserine decarboxylase proenzyme, mitochondrial (Pisd)
4. Transport: PE(14:0/14:1(9Z)) [Endoplasmic Reticulum Membrane] => PE(14:0/14:1(9Z)) [Mitochondrial Inner Membrane]
5. Ethanolamine + Adenosine triphosphate => Adenosine diphosphate + Hydrogen Ion + O-Phosphoethanolamine; catalyst: Choline/ethanolamine kinase (Chka); EC 2.7.1.82
6. Cytidine triphosphate + O-Phosphoethanolamine => CDP-Ethanolamine + Pyrophosphate; catalyst: Ethanolamine-phosphate cytidylyltransferase (Pcyt2); EC 2.7.7.14
7. CDP-Ethanolamine + DG(14:0/14:1(9Z)/0:0) => Cytidine monophosphate + PE(14:0/14:1(9Z)); catalyst: Cholinephosphotransferase 1 (Chpt1)

## Linked pathways
Phosphatidylcholine Biosynthesis via PC(14:0/14:1(9Z))

## Proteins
Phosphatidylserine decarboxylase proenzyme, mitochondrial (Pisd, D3ZAW2); Phosphatidylserine synthase 1 (Ptdss1, Q5PQL5); Ethanolamine-phosphate cytidylyltransferase (Pcyt2, O88637); Choline kinase alpha (Chka, Q01134); Cholinephosphotransferase 1 (Chpt1, Q66H21)

## Metabolites
Adenosine diphosphate; Adenosine triphosphate; CDP-Ethanolamine; Carbon dioxide; Choline; Cytidine monophosphate; Cytidine triphosphate; DG(14:0/14:1(9Z)/0:0); Ethanolamine; Hydrogen Ion; L-Serine; O-Phosphoethanolamine; PC(14:0/14:1(9Z)); PE(14:0/14:1(9Z)); PS(14:0/14:1(9Z)); Pyrophosphate

## References
PMID 15057822, PMID 15632090, PMID 22673903, PMID 15489334, PMID 6862014, PMID 2618245